Cardiolipin Biosynthesis CL(i-15:0/16:0/17:0/i-20:0) (SMP0235928, PW237673)

Organism: Homo sapiens
Category: Metabolite Pathway / Metabolic

Description
Cardiolipin (CL) is an important component of the inner mitochondrial membrane where it constitutes about 20% of the total lipid composition. It is essential for the optimal function of numerous enzymes that are involved in mitochondrial energy metabolism (Wikipedia). Cardiolipin biosynthesis occurs mainly in the mitochondria, but there also exists an alternative synthesis route for CDP-diacylglycerol that takes place in the endoplasmic reticulum. This second route may supplement this pathway. All membrane-localized enzymes are coloured dark green in the image. First, dihydroxyacetone phosphate (or glycerone phosphate) from glycolysis is used by the cytosolic enzyme glycerol-3-phosphate dehydrogenase [NAD(+)] to synthesize sn-glycerol 3-phosphate. Second, the mitochondrial outer membrane enzyme glycerol-3-phosphate acyltransferase esterifies an acyl-group to the sn-1 position of sn-glycerol 3-phosphate to form 1-acyl-sn-glycerol 3-phosphate (lysophosphatidic acid or LPA). Third, the enzyme 1-acyl-sn-glycerol-3-phosphate acyltransferase converts LPA into phosphatidic acid (PA or 1,2-diacyl-sn-glycerol 3-phosphate) by esterifying an acyl-group to the sn-2 position of the glycerol backbone. PA is then transferred to the inner mitochondrial membrane to continue cardiolipin synthesis. Fourth, magnesium-dependent phosphatidate cytidylyltransferase catalyzes the conversion of PA into CDP-diacylglycerol. Fifth, CDP-diacylglycerol--glycerol-3-phosphate 3-phosphatidyltransferase synthesizes phosphatidylglycerophosphate (PGP). Sixth, phosphatidylglycerophosphatase and protein-tyrosine phosphatase dephosphorylates PGP to form phosphatidylglycerol (PG). Last, cardiolipin synthase catalyzes the synthesis of cardiolipin by transferring a phosphatidyl group from a second CDP-diacylglycerol to PG. It requires a divalent metal cation cofactor.

Reactions among these elements
1. Dihydroxyacetone phosphate + NADH => Glycerol 3-phosphate + NAD; enzyme: Glycerol-3-phosphate dehydrogenase [NAD(+)], cytoplasmic (GPD1)
2. Isopentadecanoyl-CoA + Glycerol 3-phosphate => Coenzyme A + LysoPA(i-15:0/0:0); enzyme: Glycerol-3-phosphate acyltransferase

Proteins
Glycerol-3-phosphate dehydrogenase [NAD(+)], cytoplasmic (GPD1, P21695); 1-Acyl-sn-glycerol-3-phosphate acyltransferase epsilon (AGPAT5, Q9NUQ2); Phosphatidate cytidylyltransferase 2 (CDS2, O95674); CDP-diacylglycerol--glycerol-3-phosphate 3-phosphatidyltransferase, mitochondrial (PGS1, Q32NB8); Phosphatidylglycerophosphatase and protein-tyrosine phosphatase 1 (PTPMT1, Q8WUK0); Cardiolipin synthase (CRLS1, Q9UJA2); Glycerol-3-phosphate acyltransferase

Genes in the diagram
GPAM

Metabolites
Coenzyme A; Cytidine monophosphate; Cytidine triphosphate; Dihydroxyacetone phosphate; Glycerol 3-phosphate; Hydrogen Ion; Isopentadecanoyl-CoA; LysoPA(i-15:0/0:0); NAD; NADH; PA(i-15:0/16:0); PG(16:0/16:0); Phosphate; Pyrophosphate; Water

References
PMID 16678169, PMID 21173190, PMID 22409430, PMID 18238778, PMID 16460752, PMID 24549054, PMID 7772607, PMID 14702039, PMID 17974005